One subsystem of EMBL GEMs Brevibacterium casei S18, a genome-scale metabolic model of Brevibacterium casei S18: 6 reactions and 5 genes.
The model file names no subsystems; reactions are grouped by the subsystem or pathway that their identifiers have in BiGG, VMH, KEGG or MetaCyc, so a group may be only a fragment of its pathway.

1. Lysine oxygenase, EC 1.13.12.2
   L-Lysine + O2 => CO2 + H+ + H2O + 5-Aminopentanamide  (cytosol)

2. APENTAMAH, EC 3.5.1.30
   H2O + 5-Aminopentanamide => 5-Aminopentanoate + Ammonia  (cytosol)

3. 5-aminopentanoate:2-oxoglutarate aminotransferase, EC 2.6.1.48
   2-Oxoglutarate + 5-Aminopentanoate <=> L-Glutamate + 5-Oxopentanoate  (cytosol)
   Genes: WP_009377684.1

4. Glutarate-semialdehyde:NAD+ oxidoreductase, EC 1.2.1.20
   H2O + Nicotinamide adenine dinucleotide + 5-Oxopentanoate => 2 H+ + Nicotinamide adenine dinucleotide - reduced + Glutarate  (cytosol)
   Genes: WP_009376385.1 or WP_009376400.1 or I6G93_RS09665 [WP_009376446_1]

5. Glutaryl-CoA synthetase, EC 6.2.1.6
   ATP + Coenzyme A + Glutarate => ADP + Phosphate + Glutaryl-CoA  (cytosol)

6. Glutaryl-CoA dehydrogenase (citosol), EC 1.3.99.7
   Flavin adenine dinucleotide oxidized + H+ + Glutaryl-CoA => Crotonoyl-CoA + CO2 + Flavin adenine dinucleotide reduced  (cytosol)
   Genes: WP_040341771.1

Subsystem: Lysine metabolism